One subsystem of Path2Models BMID000000142655, a genome-scale metabolic model of Bacillus amyloliquefaciens subsp. plantarum YAU B9601-Y2: 13 reactions and 11 genes.
The model assigns no subsystems; reactions are grouped by the KEGG pathway of their KEGG reaction, so a group may be only a fragment of its pathway. Arrows are two-way because the pipeline did not curate directions.

reaction | equation | compartment | EC | gene rule | PMID
O3-acetyl-L-serine:hydrogen-sulfide 2-amino-2-carboxyethyltransferase | acetate + L-cysteine zwitterion <=> O-acetyl-L-serine zwitterion + hydrogen sulfide | intracellular | 2.5.1.47, 2.5.1.49, 2.5.1.65, 4.2.99.8 | BANAU_0073 or BANAU_2594 or BANAU_2923 | -
acetyl-CoA:L-serine O-acetyltransferase | CoA + O-acetyl-L-serine zwitterion <=> acetyl-CoA(4-) + L-serine | intracellular | 2.3.1.30 | BANAU_0092 | -
O4-succinyl-L-homoserine:hydrogen sulfide S-(3-amino-3-carboxypropyl)transferase | O-succinyl-L-homoserinate(1-) + hydrogen sulfide <=> homocysteine zwitterion + succinate(2-) | intracellular | 2.5.1.-, 2.5.1.48, 4.2.99.9 | BANAU_1099 | -
hydrogen-sulfide:NADP+ oxidoreductase | 3 H2O + 3 NADP(+) + hydrogen sulfide <=> 3 H(+) + 3 NADPH + HSO(3)(-) | intracellular | 1.8.1.2, 1.8.2.2 | BANAU_3250 or BANAU_3251 | -
adenosine 3',5'-bisphosphate,sulfite:oxidized-thioredoxin oxidoreductase (3'-phosphoadenosine-5'-phosphosulfate -forming) | H(+) + thioredoxin disulfide + adenosine 3',5'-bisphosphate + HSO(3)(-) <=> thioredoxin + 3'-phosphoadenosine-5'-phosphosulfate | intracellular | 1.8.4.8 | BANAU_1508 | -
ATP:adenylylsulfate 3'-phosphotransferase | H(+) + 3'-phosphoadenosine-5'-phosphosulfate + ADP <=> adenosine 5'-phosphosulfate + ATP | intracellular | 2.7.1.25 | BANAU_1511 | -
ATP:sulfate adenylyltransferase | H(+) + ATP + sulfate <=> diphosphate(3-) + adenosine 5'-phosphosulfate | intracellular | 2.7.7.4 | BANAU_1510 | -
3'-Phospho-5'-adenylyl sulfate 3'-phosphohydrolase | H2O + 3'-phosphoadenosine-5'-phosphosulfate <=> adenosine 5'-phosphosulfate + phosphate | intracellular | 3.1.3.7 | BANAU_1511 | -
ADP:sulfate adenylyltransferase | H(+) + sulfate + ADP <=> adenosine 5'-phosphosulfate + phosphate | intracellular | 2.7.7.5 | BANAU_1510 | -
Adenylylsulfate sulfohydrolase | H2O + adenosine 5'-phosphosulfate <=> 2 H(+) + AMP + sulfate | intracellular | 3.6.2.1 | BANAU_1510 | -
Hydrogen-sulfide:ferredoxin oxidoreductase | 8 H(+) + 3 reduced ferredoxin + HSO(3)(-) <=> 3 oxidized ferredoxin + 3 H2O + hydrogen sulfide | intracellular | 1.8.7.1 | BANAU_3250 or BANAU_3251 | -
hydrogen-sulfide:acceptor oxidoreductase | 3 H2O + hydrogen sulfide + an oxidized electron acceptor <=> 6 H(+) + AH2 + HSO(3)(-) | intracellular | 1.8.99.1 | BANAU_3250 or BANAU_3251 | -
Succinyl-CoA:L-homoserine O-succinyltransferase | CoA + O-succinyl-L-homoserinate(1-) <=> L-homoserine zwitterion + succinyl-CoA(5-) | intracellular | 2.3.1.46 | BANAU_2111 | -

Subsystem: Sulfur metabolism